One subsystem of Generic genome-scale metabolic model of Homo sapiens (QuantitativeBiology/ai-hackathon-humangem), a genome-scale metabolic model of Homo sapiens: 31 reactions and 27 genes.

1. phosphatidylinositol N-acetylglucosaminyltransferase (PI pool), EC 2.4.1.198
   PI pool + UDP-N-acetylglucosamine => H+ + N-acetyl-D-glucosaminylphosphatidylinositol + UDP  (endoplasmic reticulum)
   Genes: (PIGQ and PIGH and PIGC and PIGA) or PYURF or PIGP or PIGY

2. phosphatidylinositol glycan anchor biosynthesis class L, EC 3.5.1.89
   H2O + N-acetyl-D-glucosaminylphosphatidylinositol => 6-(alpha-D-glucosaminyl)-1-phosphatidyl-1D-myo-inositol + acetate  (endoplasmic reticulum)
   Genes: PIGL

3. phosphatidylinositol glycan anchor biosynthesis class W, EC 2.3.-.-
   6-(alpha-D-glucosaminyl)-1-phosphatidyl-1D-myo-inositol + palmitoyl-CoA => CoA + glucosaminyl-acylphosphatidylinositol  (endoplasmic reticulum)
   Genes: PIGW

4. dolichyl-phosphate-D-mannose to dolichyl-phosphate conversion, EC 2.4.1.-
   dolichyl-phosphate-D-mannose + glucosaminyl-acylphosphatidylinositol => dolichyl-phosphate + H+ + mgacpail heparan sulfate  (endoplasmic reticulum)
   Genes: PIGM and PIGX

5. phosphatidylinositol glycan anchor biosynthesis class V, EC 2.4.1.-
   dolichyl-phosphate-D-mannose + mgacpail heparan sulfate => dolichyl-phosphate + H+ + m2gacpail heparan sulfate  (endoplasmic reticulum)
   Genes: PIGV

6. phosphatidylinositol glycan anchor biosynthesis class B, EC 2.4.1.-
   dolichyl-phosphate-D-mannose + m2gacpail heparan sulfate => dolichyl-phosphate + H+ + m3gacpail heparan sulfate  (endoplasmic reticulum)
   Genes: PIGB

7. m3gacpail heparan sulfate to 1,2-diacylglycerol-LD-PE pool conversion
   m3gacpail heparan sulfate + PE-LD pool => 1,2-diacylglycerol-LD-PE pool + em3gacpail heparan sulfate  (endoplasmic reticulum)
   Genes: PIGF or PIGO or PIGG

8. em3gacpail heparan sulfate to 1,2-diacylglycerol-LD-PE pool conversion
   em3gacpail heparan sulfate + PE-LD pool => 1,2-diacylglycerol-LD-PE pool + emem2gacpail heparan sulfate  (endoplasmic reticulum)
   Genes: PIGF or PIGG

9. phosphatidylinositol glycan anchor biosynthesis class N, EC 2.7.-.-
   emem2gacpail heparan sulfate + PE-LD pool => 1,2-diacylglycerol-LD-PE pool + gpi heparan sulfate  (endoplasmic reticulum)
   Genes: PIGN

10. glycophosphatidylinositol... to gpi_prot heparan sulfate conversion, EC 2.6.1.-
   glycophosphatidylinositol-(GPI)-anchored-protein-precursor + gpi heparan sulfate => gpi_prot heparan sulfate + gpi_sig  (endoplasmic reticulum)
   Genes: PIGS and PIGU and PIGT and PIGK and GPAA1

11. post-GPI attachment to proteins inositol deacylase (gpi_prot heparan sulfate), EC 3.1.-.-
   gpi_prot heparan sulfate + H2O => dgpi_prot heparan sulfate + H+ + palmitate  (endoplasmic reticulum)
   Genes: PGAP1

12. phosphatidylinositol glycan anchor biosynthesis class N, EC 2.7.-.-
   em3gacpail heparan sulfate + PE-LD pool => 1,2-diacylglycerol-LD-PE pool + em2emgacpail heparan sulfate  (endoplasmic reticulum)
   Genes: PIGN

13. phosphatidylinositol glycan anchor biosynthesis class Z, EC 2.4.1.-
   dolichyl-phosphate-D-mannose + em2emgacpail heparan sulfate => dolichyl-phosphate + H+ + mem2emgacpail heparan sulfate  (endoplasmic reticulum)
   Genes: PIGZ

14. glycophosphatidylinositol-(GPI)-anchored-protein-precursor to gpi_sig conversion, EC 2.6.1.-
   glycophosphatidylinositol-(GPI)-anchored-protein-precursor + mem2emgacpail heparan sulfate => gpi_sig + mem2emgacpail_prot heparan sulfate  (endoplasmic reticulum)
   Genes: PIGS and PIGU and PIGT and PIGK and GPAA1

15. em2emgacpail heparan sulfate to 1,2-diacylglycerol-LD-PE pool conversion
   em2emgacpail heparan sulfate + PE-LD pool => 1,2-diacylglycerol-LD-PE pool + gpi heparan sulfate  (endoplasmic reticulum)
   Genes: PIGF or PIGG

16. em2emgacpail heparan sulfate to em2emgacpail_prot heparan sulfate conversion, EC 2.6.1.-
   em2emgacpail heparan sulfate + glycophosphatidylinositol-(GPI)-anchored-protein-precursor => em2emgacpail_prot heparan sulfate + gpi_sig  (endoplasmic reticulum)
   Genes: PIGS and PIGU and PIGT and PIGK and GPAA1

17. post-GPI attachment to proteins inositol deacylase, EC 3.1.-.-
   em2emgacpail_prot heparan sulfate + H2O => dem2emgacpail_prot heparan sulfate + H+ + palmitate  (endoplasmic reticulum)
   Genes: PGAP1

18. phosphatidylinositol glycan anchor biosynthesis class N (m3gacpail heparan sulfate), EC 2.7.-.-
   m3gacpail heparan sulfate + PE-LD pool => 1,2-diacylglycerol-LD-PE pool + m2emgacpail heparan sulfate  (endoplasmic reticulum)
   Genes: PIGN

19. phosphatidylinositol glycan anchor biosynthesis class Z, EC 2.4.1.-
   dolichyl-phosphate-D-mannose + m2emgacpail heparan sulfate => dolichyl-phosphate + H+ + m3emgacpail heparan sulfate  (endoplasmic reticulum)
   Genes: PIGZ

20. m3emgacpail heparan sulfate to 1,2-diacylglycerol-LD-PE pool conversion
   m3emgacpail heparan sulfate + PE-LD pool => 1,2-diacylglycerol-LD-PE pool + mem2emgacpail heparan sulfate  (endoplasmic reticulum)
   Genes: PIGF or PIGO or PIGG

21. m2emgacpail heparan sulfate to 1,2-diacylglycerol-LD-PE pool conversion
   m2emgacpail heparan sulfate + PE-LD pool => 1,2-diacylglycerol-LD-PE pool + em2emgacpail heparan sulfate  (endoplasmic reticulum)
   Genes: PIGF or PIGO or PIGG

22. glycophosphatidylinositol-(GPI)-anchored-protein-precursor to gpi_sig conversion, EC 2.6.1.-
   glycophosphatidylinositol-(GPI)-anchored-protein-precursor + m3gacpail heparan sulfate => gpi_sig + m3gacpail_prot heparan sulfate  (endoplasmic reticulum)
   Genes: PIGS and PIGU and PIGT and PIGK and GPAA1

23. phosphatidylinositol glycan anchor biosynthesis class N (m2gacpail heparan sulfate), EC 2.7.-.-
   m2gacpail heparan sulfate + PE-LD pool => 1,2-diacylglycerol-LD-PE pool + memgacpail heparan sulfate  (endoplasmic reticulum)
   Genes: PIGN

24. phosphatidylinositol glycan anchor biosynthesis class B, EC 2.4.1.-
   dolichyl-phosphate-D-mannose + memgacpail heparan sulfate => dolichyl-phosphate + H+ + m2emgacpail heparan sulfate  (endoplasmic reticulum)
   Genes: PIGB

25. phosphatidylinositol glycan anchor biosynthesis class N (mgacpail heparan sulfate), EC 2.7.-.-
   mgacpail heparan sulfate + PE-LD pool => 1,2-diacylglycerol-LD-PE pool + emgacpail heparan sulfate  (endoplasmic reticulum)
   Genes: PIGN

26. phosphatidylinositol glycan anchor biosynthesis class V, EC 2.4.1.-
   dolichyl-phosphate-D-mannose + emgacpail heparan sulfate => dolichyl-phosphate + H+ + memgacpail heparan sulfate  (endoplasmic reticulum)
   Genes: PIGV

27. glycoprotein-phosphatidylinositol phosphatidohydrolase, EC 3.1.4.50
   6-(alpha-D-glucosaminyl)-1-phosphatidyl-1D-myo-inositol + H2O => 6-(alpha-D-glucosaminyl)-1D-myo-inositol + 2 H+ + phosphatidate-LD-PI pool  (endoplasmic reticulum)
   Genes: GPLD1

28. dolichyl-beta-D-mannosyl-phosphate:protein-serine O-D-mannosyltransferase, EC 2.4.1.109
   dolichyl-phosphate + H+ + O-D-mannosylprotein <=> [protein]-L-serine + dolichyl-phosphate-D-mannose  (cytosol)
   Genes: POMT2 or POMT1

29. phosphatidylinositol N-acetylglucosaminyltransferase (PI pool), EC 2.4.1.198
   PI pool + UDP-N-acetylglucosamine => H+ + N-acetyl-D-glucosaminylphosphatidylinositol + UDP  (cytosol)
   Genes: (PIGQ and PIGH and PIGC and PIGA) or PYURF or PIGP or PIGY

30. phosphatidylinositol glycan anchor biosynthesis class L, EC 3.5.1.89
   H2O + N-acetyl-D-glucosaminylphosphatidylinositol => 6-(alpha-D-glucosaminyl)-1-phosphatidyl-1D-myo-inositol + acetate  (cytosol)
   Genes: PIGL

31. phosphatidylinositol glycan anchor biosynthesis class W, EC 2.3.-.-
   6-(alpha-D-glucosaminyl)-1-phosphatidyl-1D-myo-inositol + palmitoyl-CoA => CoA + glucosaminyl-acylphosphatidylinositol  (cytosol)
   Genes: PIGW

Genes: PIGQ, PIGH, PIGC, PIGA, PYURF, PIGP, PIGY, PIGL, PIGW, GPLD1, POMT2, POMT1, PIGM, PIGX, PIGV, PIGB, PIGZ, PIGN, PIGF, PIGO, PIGG, PIGS, PIGU, PIGT, PIGK, GPAA1, PGAP1

Subsystem: Glycosylphosphatidylinositol (GPI)-anchor biosynthesis